Cardiolipin Biosynthesis CL(22:5(4Z,7Z,10Z,13Z,16Z)/16:1(9Z)/22:5(4Z,7Z,10Z,13Z,16Z)/22:5(4Z,7Z,10Z,13Z,16Z)) (SMP0072270, PW073286)

Organism: Mus musculus
Category: Metabolic

Summary:
Cardiolipin (CL) is an important component of the inner mitochondrial membrane where it constitutes about 20% of the total lipid composition. It is essential for the optimal function of numerous enzymes that are involved in mitochondrial energy metabolism (Wikipedia). Cardiolipin biosynthesis occurs mainly in the mitochondria, but there also exists an alternative synthesis route for CDP-diacylglycerol that takes place in the endoplasmic reticulum. This second route may supplement this pathway. All membrane-localized enzymes are coloured dark green in the image. First, dihydroxyacetone phosphate (or glycerone phosphate) from glycolysis is used by the cytosolic enzyme glycerol-3-phosphate dehydrogenase [NAD(+)] to synthesize sn-glycerol 3-phosphate. Second, the mitochondrial outer membrane enzyme glycerol-3-phosphate acyltransferase esterifies an acyl-group to the sn-1 position of sn-glycerol 3-phosphate to form 1-acyl-sn-glycerol 3-phosphate (lysophosphatidic acid or LPA). Third, the enzyme 1-acyl-sn-glycerol-3-phosphate acyltransferase converts LPA into phosphatidic acid (PA or 1,2-diacyl-sn-glycerol 3-phosphate) by esterifying an acyl-group to the sn-2 position of the glycerol backbone. PA is then transferred to the inner mitochondrial membrane to continue cardiolipin synthesis. Fourth, magnesium-dependent phosphatidate cytidylyltransferase catalyzes the conversion of PA into CDP-diacylglycerol. Fifth, CDP-diacylglycerol--glycerol-3-phosphate 3-phosphatidyltransferase synthesizes phosphatidylglycerophosphate (PGP). Sixth, phosphatidylglycerophosphatase and protein-tyrosine phosphatase dephosphorylates PGP to form phosphatidylglycerol (PG). Last, cardiolipin synthase catalyzes the synthesis of cardiolipin by transferring a phosphatidyl group from a second CDP-diacylglycerol to PG. It requires a divalent metal cation cofactor.

Proteins:
Glycerol-3-phosphate acyltransferase 1, mitochondrial (Gpam, Q61586); Phosphatidylglycerophosphatase and protein-tyrosine phosphatase 1 (Ptpmt1, Q66GT5); CDP-diacylglycerol--glycerol-3-phosphate 3-phosphatidyltransferase, mitochondrial (Pgs1, Q8BHF7); Phosphatidate cytidylyltransferase 2 (Cds2, Q99L43); 1-acyl-sn-glycerol-3-phosphate acyltransferase epsilon (Agpat5, Q9D1E8); Cardiolipin synthase (CMP-forming) (Crls1, Q80ZM8); Glycerol-3-phosphate dehydrogenase [NAD(+)], cytoplasmic (Gpd1, P13707)

Metabolites:
CDP-DG(22:5(4Z,7Z,10Z,13Z,16Z)/16:1(9Z)); CDP-DG(22:5(4Z,7Z,10Z,13Z,16Z)/22:5(4Z,7Z,10Z,13Z,16Z)); CL(22:5(4Z,7Z,10Z,13Z,16Z)/16:1(9Z)/22:5(4Z,7Z,10Z,13Z,16Z)/22:5(4Z,7Z,10Z,13Z,16Z)); Coenzyme A; Cytidine monophosphate; Cytidine triphosphate; Dihydroxyacetone phosphate; Glycerol 3-phosphate; Hydrogen Ion; LPA(22:5(4Z,7Z,10Z,13Z,16Z)/0:0); NAD; NADH; Osbondoyl-CoA; PA(22:5(4Z,7Z,10Z,13Z,16Z)/16:1(9Z)); PG(22:5(4Z,7Z,10Z,13Z,16Z)/16:1(9Z)); PGP(22:5(4Z,7Z,10Z,13Z,16Z)/16:1(9Z)); Palmitoleyl-CoA; Phosphate; Pyrophosphate; Water

Reactions and transport:
1. NADH + Dihydroxyacetone phosphate + Hydrogen Ion => NAD + Glycerol 3-phosphate; enzyme: Glycerol-3-phosphate dehydrogenase [NAD(+)], cytoplasmic (Gpd1)
2. Osbondoyl-CoA + Glycerol 3-phosphate => Coenzyme A + LPA(22:5(4Z,7Z,10Z,13Z,16Z)/0:0); enzyme: Glycerol-3-phosphate acyltransferase 1, mitochondrial (Gpam)
3. LPA(22:5(4Z,7Z,10Z,13Z,16Z)/0:0) + Palmitoleyl-CoA => Coenzyme A + PA(22:5(4Z,7Z,10Z,13Z,16Z)/16:1(9Z)); enzyme: 1-acyl-sn-glycerol-3-phosphate acyltransferase epsilon (Agpat5)
4. Transport: PA(22:5(4Z,7Z,10Z,13Z,16Z)/16:1(9Z)) [Mitochondrial Outer Membrane] => PA(22:5(4Z,7Z,10Z,13Z,16Z)/16:1(9Z)) [Mitochondrial Inner Membrane]
5. Cytidine triphosphate + PA(22:5(4Z,7Z,10Z,13Z,16Z)/16:1(9Z)) => CDP-DG(22:5(4Z,7Z,10Z,13Z,16Z)/16:1(9Z)) + Pyrophosphate; enzyme: Phosphatidate cytidylyltransferase 2 (Cds2); EC 2.7.7.41
6. CDP-DG(22:5(4Z,7Z,10Z,13Z,16Z)/16:1(9Z)) + Glycerol 3-phosphate => Cytidine monophosphate + PGP(22:5(4Z,7Z,10Z,13Z,16Z)/16:1(9Z)); enzyme: CDP-diacylglycerol--glycerol-3-phosphate 3-phosphatidyltransferase, mitochondrial (Pgs1); EC 2.7.8.5
7. Water + PGP(22:5(4Z,7Z,10Z,13Z,16Z)/16:1(9Z)) => PG(22:5(4Z,7Z,10Z,13Z,16Z)/16:1(9Z)) + Phosphate; enzyme: Phosphatidylglycerophosphatase and protein-tyrosine phosphatase 1 (Ptpmt1)
8. CDP-DG(22:5(4Z,7Z,10Z,13Z,16Z)/22:5(4Z,7Z,10Z,13Z,16Z)) + PG(22:5(4Z,7Z,10Z,13Z,16Z)/16:1(9Z)) => Cytidine monophosphate + CL(22:5(4Z,7Z,10Z,13Z,16Z)/16:1(9Z)/22:5(4Z,7Z,10Z,13Z,16Z)/22:5(4Z,7Z,10Z,13Z,16Z)); enzyme: Cardiolipin synthase (CMP-forming) (Crls1)

Linked pathways:
Glycolysis via Dihydroxyacetone phosphate